A KEGG organism pathway
Organism: Rhodococcus sp. M8-50 (Prokaryotes > Bacteria > Actinomycetota > Rhodococcus)
Genes are placed on KEGG's reference pathway by orthology. The organism may not use every step.
Only part of this genome's gene assignments is listed here. (part 2 of 5)

## Reaction sequence 11
1) D-Fructose 6-phosphate <=> D-Glucosamine 6-phosphate. L-Glutamine + D-Fructose 6-phosphate <=> L-Glutamate + D-Glucosamine 6-phosphate (R00768, EC 2.6.1.16). Catalysed by glutamine---fructose-6-phosphate transaminase (isomerizing): glmS (QWW67_07745).
2) D-Glucosamine 6-phosphate <=> alpha-D-Glucosamine 1-phosphate. alpha-D-Glucosamine 1-phosphate <=> D-Glucosamine 6-phosphate (R02060, EC 5.4.2.10). Catalysed by phosphoglucosamine mutase: glmM (QWW67_07770).
3) alpha-D-Glucosamine 1-phosphate <=> N-Acetyl-alpha-D-glucosamine 1-phosphate. Acetyl-CoA + alpha-D-Glucosamine 1-phosphate <=> CoA + N-Acetyl-alpha-D-glucosamine 1-phosphate (R05332, EC 2.3.1.157). Catalysed by bifunctional UDP-N-acetylglucosamine pyrophosphorylase / glucosamine-1-phosphate N-acetyltransferase: glmU (QWW67_24915).
4) N-Acetyl-alpha-D-glucosamine 1-phosphate <=> UDP-N-acetyl-alpha-D-glucosamine. UTP + N-Acetyl-alpha-D-glucosamine 1-phosphate <=> Diphosphate + UDP-N-acetyl-alpha-D-glucosamine (R00416, EC 2.7.7.23). Catalysed by bifunctional UDP-N-acetylglucosamine pyrophosphorylase / glucosamine-1-phosphate N-acetyltransferase: glmU.
5) UDP-N-acetyl-alpha-D-glucosamine <=> UDP-N-acetyl-3-(1-carboxyvinyl)-D-glucosamine. Phosphoenolpyruvate + UDP-N-acetyl-alpha-D-glucosamine <=> UDP-N-acetyl-3-(1-carboxyvinyl)-D-glucosamine + Orthophosphate (R00660, EC 2.5.1.7). Catalysed by UDP-N-acetylglucosamine 1-carboxyvinyltransferase: murA (QWW67_28140).
6) UDP-N-acetyl-3-(1-carboxyvinyl)-D-glucosamine <=> UDP-N-acetylmuramate. UDP-N-acetylmuramate + NAD+ <=> UDP-N-acetyl-3-(1-carboxyvinyl)-D-glucosamine + NADH + H+ (R03191, EC 1.3.1.98). Catalysed by UDP-N-acetylmuramate dehydrogenase: QWW67_09255. Alternatively: UDP-N-acetylmuramate + NADP+ <=> UDP-N-acetyl-3-(1-carboxyvinyl)-D-glucosamine + NADPH + H+ (R03192, EC 1.3.1.98). Catalysed by UDP-N-acetylmuramate dehydrogenase: QWW67_09255.

## Reaction sequence 12 (genes listed for only part of it)
1) Cob(II)yrinate a,c diamide <=> Adenosyl cobyrinate a,c diamide. 2 ATP + 2 Cob(II)yrinate a,c diamide + [Reduced NADPH---hemoprotein reductase] <=> 2 Triphosphate + 2 Adenosyl cobyrinate a,c diamide + [Oxidized NADPH---hemoprotein reductase] (R12184, EC 2.5.1.17). Catalysed by cob(I)alamin adenosyltransferase: cobO (QWW67_10225).
2) Adenosyl cobyrinate a,c diamide <=> Adenosyl cobyrinate hexaamide. Reaction R05225.
3) Adenosyl cobyrinate hexaamide <=> Adenosyl cobinamide. Reaction R07302.
4) Adenosyl cobinamide <=> Adenosyl cobinamide phosphate. Adenosyl cobinamide + ATP <=> Adenosyl cobinamide phosphate + ADP (R05221, EC 2.7.1.156). Catalysed by adenosylcobinamide kinase / adenosylcobinamide-phosphate guanylyltransferase: QWW67_10045. Alternatively: Adenosyl cobinamide + GTP <=> Adenosyl cobinamide phosphate + GDP (R06558, EC 2.7.1.156). Catalysed by adenosylcobinamide kinase / adenosylcobinamide-phosphate guanylyltransferase: QWW67_10045.
5) Adenosyl cobinamide phosphate <=> Adenosine-GDP-cobinamide. Adenosyl cobinamide phosphate + GTP <=> Adenosine-GDP-cobinamide + Diphosphate (R05222, EC 2.7.7.62). Catalysed by adenosylcobinamide kinase / adenosylcobinamide-phosphate guanylyltransferase: QWW67_10045.
6) New starting compound: Dimethylbenzimidazole <=> N1-(5-Phospho-alpha-D-ribosyl)-5,6-dimethylbenzimidazole. Nicotinate D-ribonucleotide + Dimethylbenzimidazole <=> Nicotinate + N1-(5-Phospho-alpha-D-ribosyl)-5,6-dimethylbenzimidazole + H+ (R04148, EC 2.4.2.21). Catalysed by nicotinate-nucleotide--dimethylbenzimidazole phosphoribosyltransferase: cobT (QWW67_05320).
7) N1-(5-Phospho-alpha-D-ribosyl)-5,6-dimethylbenzimidazole <=> alpha-Ribazole. Reaction R04594.
8) Adenosine-GDP-cobinamide + alpha-Ribazole <=> Cobamide coenzyme. Cobamide coenzyme + GMP <=> Adenosine-GDP-cobinamide + alpha-Ribazole (R05223, EC 2.7.8.26). Catalysed by adenosylcobinamide-GDP ribazoletransferase: QWW67_05325.

## Reaction sequence 13
1) beta-D-Glucose 6-phosphate <=> D-Glucono-1,5-lactone 6-phosphate. beta-D-Glucose 6-phosphate + NADP+ <=> D-Glucono-1,5-lactone 6-phosphate + NADPH + H+ (R02736, EC 1.1.1.363, 1.1.1.49). Catalysed by glucose-6-phosphate 1-dehydrogenase: zwf (QWW67_02960), zwf (QWW67_15860). Alternatively: beta-D-Glucose 6-phosphate + NAD+ <=> D-Glucono-1,5-lactone 6-phosphate + NADH + H+ (R10907, EC 1.1.1.363). Catalysed by glucose-6-phosphate 1-dehydrogenase: zwf.
2) D-Glucono-1,5-lactone 6-phosphate <=> 6-Phospho-D-gluconate. D-Glucono-1,5-lactone 6-phosphate + H2O <=> 6-Phospho-D-gluconate (R02035, EC 3.1.1.31). Catalysed by 6-phosphogluconolactonase: pgl (QWW67_02950).
3) 6-Phospho-D-gluconate <=> D-Ribulose 5-phosphate. 6-Phospho-D-gluconate + NADP+ <=> D-Ribulose 5-phosphate + CO2 + NADPH + H+ (R01528, EC 1.1.1.44). Catalysed by 6-phosphogluconate dehydrogenase: gndA (QWW67_03705). Alternatively: 6-Phospho-D-gluconate + NAD+ <=> D-Ribulose 5-phosphate + CO2 + NADH + H+ (R10221, EC 1.1.1.343). Catalysed by 6-phosphogluconate dehydrogenase: gndA.

## Reaction sequence 14
1) Pimeloyl-[acyl-carrier protein] <=> 8-Amino-7-oxononanoate. Pimeloyl-[acyl-carrier protein] + L-Alanine <=> 8-Amino-7-oxononanoate + Acyl-carrier protein + CO2 (R10124, EC 2.3.1.47). Catalysed by 8-amino-7-oxononanoate synthase: QWW67_04825.
2) New starting compound: Pimeloyl-CoA <=> 8-Amino-7-oxononanoate. Pimeloyl-CoA + L-Alanine <=> 8-Amino-7-oxononanoate + CoA + CO2 (R03210, EC 2.3.1.47). Catalysed by 8-amino-7-oxononanoate synthase: QWW67_04825.
3) 8-Amino-7-oxononanoate <=> 7,8-Diaminononanoate. S-Adenosyl-L-methionine + 8-Amino-7-oxononanoate <=> S-Adenosyl-4-methylthio-2-oxobutanoate + 7,8-Diaminononanoate (R03231, EC 2.6.1.62). Catalysed by adenosylmethionine---8-amino-7-oxononanoate aminotransferase: QWW67_04830.
4) 7,8-Diaminononanoate <=> Dethiobiotin. ATP + 7,8-Diaminononanoate + CO2 <=> ADP + Orthophosphate + Dethiobiotin (R03182, EC 6.3.3.3). Catalysed by dethiobiotin synthetase: bioD (QWW67_04820).
5) Dethiobiotin <=> Biotin. Dethiobiotin + Sulfur donor + 2 S-Adenosyl-L-methionine + 2 e- + 2 H+ <=> Biotin + 2 L-Methionine + 2 5'-Deoxyadenosine (R01078, EC 2.8.1.6). Catalysed by biotin synthase: bioB (QWW67_04765).

## Reaction sequence 15 (genes listed for only part of it)
1) Phosphoenolpyruvate + D-Erythrose 4-phosphate <=> 2-Dehydro-3-deoxy-D-arabino-heptonate 7-phosphate. Reaction R01826.
2) 2-Dehydro-3-deoxy-D-arabino-heptonate 7-phosphate <=> 3-Dehydroquinate. 2-Dehydro-3-deoxy-D-arabino-heptonate 7-phosphate <=> 3-Dehydroquinate + Orthophosphate (R03083, EC 4.2.3.4). Catalysed by 3-dehydroquinate synthase: aroB (QWW67_02695).
3) 3-Dehydroquinate <=> 3-Dehydroshikimate. 3-Dehydroquinate <=> 3-Dehydroshikimate + H2O (R03084, EC 4.2.1.10). Catalysed by 3-dehydroquinate dehydratase II: aroQ (QWW67_15555).
4) 3-Dehydroshikimate <=> Shikimate. Reaction R02413.
5) Shikimate <=> Shikimate 3-phosphate. Reaction R02412.
6) Shikimate 3-phosphate <=> 5-O-(1-Carboxyvinyl)-3-phosphoshikimate. Phosphoenolpyruvate + Shikimate 3-phosphate <=> Orthophosphate + 5-O-(1-Carboxyvinyl)-3-phosphoshikimate (R03460, EC 2.5.1.19). Catalysed by 3-phosphoshikimate 1-carboxyvinyltransferase: aroA (QWW67_06865).
7) 5-O-(1-Carboxyvinyl)-3-phosphoshikimate <=> Chorismate. 5-O-(1-Carboxyvinyl)-3-phosphoshikimate <=> Chorismate + Orthophosphate (R01714, EC 4.2.3.5). Catalysed by chorismate synthase: aroC (QWW67_02685).

## Reaction sequence 16 (genes listed for only part of it)
1) L-Glutamate <=> N-Acetyl-L-glutamate. Acetyl-CoA + L-Glutamate <=> CoA + N-Acetyl-L-glutamate (R00259, EC 2.3.1.1). Catalysed by N-acetylglutamate synthase: QWW67_09840.
2) N-Acetyl-L-glutamate <=> N-Acetyl-L-glutamate 5-phosphate. ATP + N-Acetyl-L-glutamate <=> ADP + N-Acetyl-L-glutamate 5-phosphate (R02649, EC 2.7.2.8). Catalysed by acetylglutamate kinase: argB (QWW67_04005).
3) N-Acetyl-L-glutamate 5-phosphate <=> N-Acetyl-L-glutamate 5-semialdehyde. N-Acetyl-L-glutamate 5-semialdehyde + Orthophosphate + NADP+ <=> N-Acetyl-L-glutamate 5-phosphate + NADPH + H+ (R03443, EC 1.2.1.38). Catalysed by N-acetyl-gamma-glutamyl-phosphate reductase: argC (QWW67_04015).
4) N-Acetyl-L-glutamate 5-semialdehyde <=> N-Acetylornithine. N-Acetylornithine + 2-Oxoglutarate <=> N-Acetyl-L-glutamate 5-semialdehyde + L-Glutamate (R02283, EC 2.6.1.11). Catalysed by acetylornithine/N-succinyldiaminopimelate aminotransferase: QWW67_04000.
5) N-Acetylornithine <=> L-Ornithine. Reaction R00669 or R02282.

## Reaction sequence 17 (genes listed for only part of it)
1) Oxaloacetate + Acetyl-CoA <=> Citrate. Citrate + CoA <=> Acetyl-CoA + H2O + Oxaloacetate (R00351, EC 2.3.3.1). Catalysed by citrate synthase: QWW67_23770.
2) Citrate <=> Isocitrate. Citrate <=> cis-Aconitate + H2O (R01325, EC 4.2.1.3). Catalysed by aconitate hydratase A / 2-methylisocitrate dehydratase: acnA (QWW67_03080). Then: Isocitrate <=> cis-Aconitate + H2O (R01900, EC 4.2.1.3). Catalysed by aconitate hydratase A / 2-methylisocitrate dehydratase: acnA. Alternatively: Citrate <=> Isocitrate (R01324, EC 4.2.1.3). Catalysed by aconitate hydratase A / 2-methylisocitrate dehydratase: acnA.
3) Isocitrate <=> 2-Oxoglutarate. Reaction R01899 then R00268 or R00267 or R00709.

## Reaction sequence 18 (genes listed for only part of it)
1) 2-Oxoglutarate + Enzyme N6-(lipoyl)lysine => [Dihydrolipoyllysine-residue succinyltransferase] S-succinyldihydrolipoyllysine. Reaction R00621 then R03316 or R01700.
2) [Dihydrolipoyllysine-residue succinyltransferase] S-succinyldihydrolipoyllysine => Succinyl-CoA + Enzyme N6-(dihydrolipoyl)lysine. Reaction R02570.
3) Enzyme N6-(dihydrolipoyl)lysine <=> Enzyme N6-(lipoyl)lysine. Enzyme N6-(dihydrolipoyl)lysine + NAD+ <=> Enzyme N6-(lipoyl)lysine + NADH + H+ (R07618, EC 1.8.1.4). Catalysed by dihydrolipoyl dehydrogenase: lpdA (QWW67_09635), lpdA (QWW67_12280).
4) Succinyl-CoA <=> Succinate. ATP + Succinate + CoA <=> ADP + Orthophosphate + Succinyl-CoA (R00405, EC 6.2.1.5). Catalysed by succinyl-CoA synthetase alpha subunit: sucD (QWW67_24350); succinyl-CoA synthetase beta subunit: sucC (QWW67_24345).
5) Succinate <=> Fumarate. Quinone + Succinate <=> Hydroquinone + Fumarate (R02164, EC 1.3.5.1). Catalysed by succinate dehydrogenase iron-sulfur subunit: QWW67_04775, QWW67_07420; succinate dehydrogenase cytochrome b subunit: sdhC (QWW67_07405).
6) Fumarate <=> (S)-Malate. Reaction R01082.
7) (S)-Malate <=> Oxaloacetate. (S)-Malate + Quinone <=> Oxaloacetate + Hydroquinone (R00361, EC 1.1.5.4). Catalysed by malate dehydrogenase (quinone): mqo (QWW67_01330).

## Reaction sequence 19
1) beta-D-Glucose 6-phosphate <=> D-Glucono-1,5-lactone 6-phosphate. Reaction R02736 (zwf), as in step 1 of reaction sequence 13.
2) D-Glucono-1,5-lactone 6-phosphate <=> 6-Phospho-D-gluconate. Reaction R02035 (pgl), as in step 2 of reaction sequence 13.
3) 6-Phospho-D-gluconate <=> 2-Dehydro-3-deoxy-6-phospho-D-gluconate. 6-Phospho-D-gluconate <=> 2-Dehydro-3-deoxy-6-phospho-D-gluconate + H2O (R02036, EC 4.2.1.12). Catalysed by phosphogluconate dehydratase: edd (QWW67_15865).
4) 2-Dehydro-3-deoxy-6-phospho-D-gluconate <=> D-Glyceraldehyde 3-phosphate + Pyruvate (R05605, EC 4.1.2.14). Catalysed by 2-dehydro-3-deoxyphosphogluconate aldolase / (4S)-4-hydroxy-2-oxoglutarate aldolase: eda (QWW67_15870).

## Reaction sequence 20 (genes listed for only part of it)
1) Xanthine <=> Urate. Reaction R02103 or R02107.
2) Urate <=> 5-Hydroxyisourate. Urate + Oxygen + H2O <=> 5-Hydroxyisourate + Hydrogen peroxide (R02106, EC 1.7.3.3). Catalysed by urate oxidase: pucL (QWW67_16000).
3) 5-Hydroxyisourate <=> 5-Hydroxy-2-oxo-4-ureido-2,5-dihydro-1H-imidazole-5-carboxylate. 5-Hydroxyisourate + H2O <=> 5-Hydroxy-2-oxo-4-ureido-2,5-dihydro-1H-imidazole-5-carboxylate (R06601, EC 3.5.2.17). Catalysed by 5-hydroxyisourate hydrolase: uraH (QWW67_16005).
4) 5-Hydroxy-2-oxo-4-ureido-2,5-dihydro-1H-imidazole-5-carboxylate <=> (S)-Allantoin. Reaction R06604.
5) (S)-Allantoin <=> Allantoate. (S)-Allantoin + H2O <=> Allantoate (R02425, EC 3.5.2.5). Catalysed by allantoinase: allB (QWW67_15895).
6) Allantoate <=> Urea. Allantoate + H2O <=> (S)-Ureidoglycolate + Urea (R02422, EC 3.5.3.4). Catalysed by allantoicase: alc (QWW67_15900).

## Reaction sequence 21
1) Glycine + Lipoylprotein <=> [Protein]-S8-aminomethyldihydrolipoyllysine + CO2 (R03425, EC 1.4.4.2). Catalysed by glycine cleavage system P protein (glycine dehydrogenase): gcvP (QWW67_03770).
2) [Protein]-S8-aminomethyldihydrolipoyllysine + Tetrahydrofolate <=> Dihydrolipoylprotein + 5,10-Methylenetetrahydrofolate + Ammonia (R04125, EC 2.1.2.10). Catalysed by glycine cleavage system T protein (aminomethyltransferase): gcvT (QWW67_05335).
3) Dihydrolipoylprotein <=> Lipoylprotein. Dihydrolipoylprotein + NAD+ <=> Lipoylprotein + NADH + H+ (R03815, EC 1.8.1.4). Catalysed by dihydrolipoyl dehydrogenase: lpdA.
4) From the substrate of step 2: Glycine + Tetrahydrofolate <=> Ammonia + 5,10-Methylenetetrahydrofolate. Glycine + Tetrahydrofolate + NAD+ <=> 5,10-Methylenetetrahydrofolate + Ammonia + CO2 + NADH + H+ (R01221, EC 1.4.1.27). Catalysed by glycine cleavage system P protein (glycine dehydrogenase): gcvP; dihydrolipoyl dehydrogenase: lpdA; glycine cleavage system T protein (aminomethyltransferase): gcvT; glycine cleavage system H protein: gcvH (QWW67_03795).

## Reaction sequence 22 (genes listed for only part of it)
1) Pyruvate + Thiamin diphosphate => 2-(alpha-Hydroxyethyl)thiamine diphosphate. Pyruvate + Thiamin diphosphate <=> 2-(alpha-Hydroxyethyl)thiamine diphosphate + CO2 (R00014, EC 1.2.4.1, 2.2.1.6). Catalysed by pyruvate dehydrogenase E1 component subunit alpha: pdhA (QWW67_04485); acetolactate synthase I/III small subunit: ilvN.
2) 2-(alpha-Hydroxyethyl)thiamine diphosphate + Enzyme N6-(lipoyl)lysine <=> [Dihydrolipoyllysine-residue acetyltransferase] S-acetyldihydrolipoyllysine + Thiamin diphosphate (R03270, EC 1.2.4.1). Catalysed by pyruvate dehydrogenase E1 component subunit alpha: pdhA.
3) [Dihydrolipoyllysine-residue acetyltransferase] S-acetyldihydrolipoyllysine => Acetyl-CoA + Enzyme N6-(dihydrolipoyl)lysine. Reaction R02569.
Alternative to steps 1-3: Pyruvate <=> Acetyl-CoA. Pyruvate + CoA + NAD+ <=> Acetyl-CoA + CO2 + NADH + H+ (R00209, EC 1.2.1.104). Catalysed by pyruvate dehydrogenase E1 component subunit alpha: pdhA; dihydrolipoyl dehydrogenase: lpdA. Alternatively: 2 Reduced ferredoxin + Acetyl-CoA + CO2 + 2 H+ <=> 2 Oxidized ferredoxin + Pyruvate + CoA (R01196, EC 1.2.7.1). Catalysed by pyruvate-ferredoxin/flavodoxin oxidoreductase: nifJ (QWW67_14060). Alternatively: Pyruvate + CoA + Oxidized flavodoxin <=> Acetyl-CoA + CO2 + Reduced flavodoxin (R10866, EC 1.2.8.1). Catalysed by pyruvate-ferredoxin/flavodoxin oxidoreductase: nifJ.
4) Enzyme N6-(dihydrolipoyl)lysine <=> Enzyme N6-(lipoyl)lysine. Reaction R07618 (lpdA), as in step 3 of reaction sequence 18.

## Reaction sequence 23
1) D-Glucose 1-phosphate <=> dTDP-glucose. dTTP + D-Glucose 1-phosphate <=> Diphosphate + dTDP-glucose (R02328, EC 2.7.7.24). Catalysed by glucose-1-phosphate thymidylyltransferase: rfbA (QWW67_18915).
2) dTDP-glucose <=> dTDP-4-oxo-6-deoxy-D-glucose. dTDP-glucose <=> dTDP-4-oxo-6-deoxy-D-glucose + H2O (R06513, EC 4.2.1.46). Catalysed by dTDP-glucose 4,6-dehydratase: rfbB (QWW67_18920).
3) dTDP-4-oxo-6-deoxy-D-glucose <=> dTDP-4-dehydro-beta-L-rhamnose (R06514, EC 5.1.3.13). Catalysed by dTDP-4-dehydrorhamnose 3,5-epimerase: rfbC (QWW67_18910), rfbC (QWW67_25085).
4) dTDP-4-dehydro-beta-L-rhamnose <=> dTDP-L-rhamnose. dTDP-L-rhamnose + NADP+ <=> dTDP-4-dehydro-beta-L-rhamnose + NADPH + H+ (R02777, EC 1.1.1.133). Catalysed by dTDP-4-dehydrorhamnose reductase: rfbD (QWW67_07020).

## Reaction sequence 24
1) Octanoyl-[acp] <=> [Lipoyl-carrier protein E2]-N6-octanoyl-L-lysine. Octanoyl-[acp] + Lipoyl-carrier protein E2 <=> [Lipoyl-carrier protein E2]-N6-octanoyl-L-lysine + Acyl-carrier protein (R12427, EC 2.3.1.181). Catalysed by lipoyl(octanoyl) transferase: lipB (QWW67_05355).
2) [Lipoyl-carrier protein E2]-N6-octanoyl-L-lysine <=> Enzyme N6-(dihydrolipoyl)lysine. [Lipoyl-carrier protein E2]-N6-octanoyl-L-lysine + [Fe-S] cluster scaffold protein carrying a [4Fe-4S]2+ cluster + 2 S-Adenosyl-L-methionine + 2 Reduced [2Fe-2S] ferredoxin + 8 H+ <=> Enzyme N6-(dihydrolipoyl)lysine + [Fe-S] cluster scaffold protein + 2 Hydrogen sulfide + 4 Fe2+ + 2 L-Methionine + 2 5'-Deoxyadenosine + 2 Oxidized [2Fe-2S] ferredoxin (R12423, EC 2.8.1.8). Catalysed by lipoyl synthase: lipA (QWW67_05360), lipA (QWW67_12275).
3) From the substrate of step 1: Octanoyl-[acp] <=> [Glycine cleavage system H]-N6-octanoyl-L-lysine. Octanoyl-[acp] + Glycine cleavage system H <=> [Glycine cleavage system H]-N6-octanoyl-L-lysine + Acyl-carrier protein (R12428, EC 2.3.1.181). Catalysed by lipoyl(octanoyl) transferase: lipB.
4) [Glycine cleavage system H]-N6-octanoyl-L-lysine <=> Dihydrolipoylprotein. [Glycine cleavage system H]-N6-octanoyl-L-lysine + [Fe-S] cluster scaffold protein carrying a [4Fe-4S]2+ cluster + 2 S-Adenosyl-L-methionine + 2 Reduced [2Fe-2S] ferredoxin + 8 H+ <=> Dihydrolipoylprotein + [Fe-S] cluster scaffold protein + 2 Hydrogen sulfide + 4 Fe2+ + 2 L-Methionine + 2 5'-Deoxyadenosine + 2 Oxidized [2Fe-2S] ferredoxin (R12424, EC 2.8.1.8). Catalysed by lipoyl synthase: lipA.

## Reaction sequence 25 (genes listed for only part of it)
1) UDP <=> dUDP. Reaction R02018.
2) dUDP <=> dUTP. ATP + dUDP <=> ADP + dUTP (R02331, EC 2.7.4.6). Catalysed by nucleoside-diphosphate kinase: ndk (QWW67_00795).
3) dUTP <=> dUMP. dUTP + H2O <=> dUMP + Diphosphate (R02100, EC 3.6.1.23). Catalysed by dUTP diphosphatase: dut (QWW67_01965).
4) dUMP <=> dTMP. 5,10-Methylenetetrahydrofolate + dUMP + NADPH + H+ <=> Tetrahydrofolate + dTMP + NADP+ (R06613, EC 2.1.1.148). Catalysed by thymidylate synthase (FAD): thyX (QWW67_01530).
5) dTMP <=> dTDP. Reaction R02094.
6) dTDP <=> dTTP. ATP + dTDP <=> ADP + dTTP (R02093, EC 2.7.4.6). Catalysed by nucleoside-diphosphate kinase: ndk.

## Reaction sequence 26
1) 5-(2-Hydroxyethyl)-4-methylthiazole <=> 4-Methyl-5-(2-phosphooxyethyl)thiazole. ATP + 5-(2-Hydroxyethyl)-4-methylthiazole <=> ADP + 4-Methyl-5-(2-phosphooxyethyl)thiazole (R04448, EC 2.7.1.50). Catalysed by hydroxyethylthiazole kinase: thiM (QWW67_05420).
2) New starting compound: 4-Amino-5-hydroxymethyl-2-methylpyrimidine <=> 4-Amino-2-methyl-5-(phosphooxymethyl)pyrimidine. ATP + 4-Amino-5-hydroxymethyl-2-methylpyrimidine <=> ADP + 4-Amino-2-methyl-5-(phosphooxymethyl)pyrimidine (R03471, EC 2.7.1.49). Catalysed by hydroxymethylpyrimidine/phosphomethylpyrimidine kinase: thiD (QWW67_09860).
3) 4-Amino-2-methyl-5-(phosphooxymethyl)pyrimidine <=> 4-Amino-5-hydroxymethyl-2-methylpyrimidine diphosphate. ATP + 4-Amino-2-methyl-5-(phosphooxymethyl)pyrimidine <=> ADP + 4-Amino-5-hydroxymethyl-2-methylpyrimidine diphosphate (R04509, EC 2.7.4.7). Catalysed by hydroxymethylpyrimidine/phosphomethylpyrimidine kinase: thiD.
4) 4-Amino-5-hydroxymethyl-2-methylpyrimidine diphosphate + 4-Methyl-5-(2-phosphooxyethyl)thiazole <=> Thiamin monophosphate. 4-Amino-5-hydroxymethyl-2-methylpyrimidine diphosphate + 4-Methyl-5-(2-phosphooxyethyl)thiazole <=> Diphosphate + Thiamin monophosphate (R03223, EC 2.5.1.3). Catalysed by thiamine-phosphate pyrophosphorylase: thiE (QWW67_09915).

## Reaction sequence 27
1) 3-Phospho-D-glycerate <=> 3-Phosphonooxypyruvate. 3-Phospho-D-glycerate + NAD+ <=> 3-Phosphonooxypyruvate + NADH + H+ (R01513, EC 1.1.1.95). Catalysed by D-3-phosphoglycerate dehydrogenase / 2-oxoglutarate reductase: serA (QWW67_06085).
2) 3-Phosphonooxypyruvate <=> O-Phospho-L-serine. O-Phospho-L-serine + 2-Oxoglutarate <=> 3-Phosphonooxypyruvate + L-Glutamate (R04173, EC 2.6.1.52). Catalysed by phosphoserine aminotransferase: serC (QWW67_23730).
3) O-Phospho-L-serine <=> L-Serine. O-Phospho-L-serine + H2O <=> L-Serine + Orthophosphate (R00582, EC 3.1.3.3). Catalysed by phosphoserine phosphatase: serB (QWW67_06305).

## Reaction sequence 28 (genes listed for only part of it)
1) L-Histidine <=> Urocanate. L-Histidine <=> Urocanate + Ammonia (R01168, EC 4.3.1.3). Catalysed by histidine ammonia-lyase: hutH (QWW67_09735).
2) Urocanate <=> 4-Imidazolone-5-propanoate. Reaction R02914.
3) 4-Imidazolone-5-propanoate <=> N-Formimino-L-glutamate. 4-Imidazolone-5-propanoate + H2O <=> N-Formimino-L-glutamate (R02288, EC 3.5.2.7). Catalysed by imidazolonepropionase: hutI (QWW67_09720).
4) N-Formimino-L-glutamate <=> N-Formyl-L-glutamate. Reaction R02286.
5) N-Formyl-L-glutamate <=> L-Glutamate. Reaction R00525.
Alternative to steps 4-5: N-Formimino-L-glutamate <=> L-Glutamate. N-Formimino-L-glutamate + H2O <=> L-Glutamate + Formamide (R02285, EC 3.5.3.8). Catalysed by formiminoglutamase: hutG (QWW67_09725).

## Reaction sequence 29 (genes listed for only part of it)
1) Pantothenate <=> D-4'-Phosphopantothenate. ATP + Pantothenate <=> ADP + D-4'-Phosphopantothenate (R03018, EC 2.7.1.33). Catalysed by type I pantothenate kinase: coaA (QWW67_25615).
2) D-4'-Phosphopantothenate <=> (R)-4'-Phosphopantothenoyl-L-cysteine. Reaction R04230 or R04231.
3) (R)-4'-Phosphopantothenoyl-L-cysteine <=> Pantetheine 4'-phosphate. Reaction R03269.
4) Pantetheine 4'-phosphate <=> Dephospho-CoA. ATP + Pantetheine 4'-phosphate <=> Diphosphate + Dephospho-CoA (R03035, EC 2.7.7.3). Catalysed by pantetheine-phosphate adenylyltransferase: coaD (QWW67_00910).
5) Dephospho-CoA <=> CoA. ATP + Dephospho-CoA <=> ADP + CoA (R00130, EC 2.7.1.24). Catalysed by dephospho-CoA kinase: coaE (QWW67_04295).

## Reaction sequence 30
1) Nitrate <=> Nitrite. Nitrite + Acceptor + H2O <=> Nitrate + Reduced acceptor (R00798, EC 1.7.99.-). Catalysed by nitrate reductase / nitrite oxidoreductase, beta subunit: narH (QWW67_01485); nitrate reductase gamma subunit: narI (QWW67_01495). Alternatively: Nitrate + Hydroquinone <=> Nitrite + Quinone + H2O (R09497, EC 1.7.5.1). Catalysed by nitrate reductase / nitrite oxidoreductase, beta subunit: narH; nitrate reductase gamma subunit: narI.
2) Nitrite <=> Ammonia. Ammonia + 3 NAD+ + 2 H2O <=> Nitrite + 3 NADH + 3 H+ (R00787, EC 1.7.1.15, 1.7.1.4). Catalysed by nitrite reductase (NADH) large subunit: nirB (QWW67_06750); nitrite reductase (NADH) small subunit: nirD (QWW67_06745); nitrite reductase [NAD(P)H] large subunit: nirB (QWW67_03355).

## Reaction sequence 31 (genes listed for only part of it)
1) Catechol <=> cis,cis-Muconate. Catechol + Oxygen <=> cis,cis-Muconate (R00817, EC 1.13.11.1). Catalysed by catechol 1,2-dioxygenase: catA (QWW67_09955), catA (QWW67_14870).
2) cis,cis-Muconate <=> (S)-5-Oxo-2,5-dihydrofuran-2-acetate. Reaction R06989.
3) (S)-5-Oxo-2,5-dihydrofuran-2-acetate <=> 2-Oxo-2,3-dihydrofuran-5-acetate (R06990, EC 5.3.3.4). Catalysed by muconolactone D-isomerase: catC (QWW67_14860).
4) 2-Oxo-2,3-dihydrofuran-5-acetate <=> 3-Oxoadipate. 2-Oxo-2,3-dihydrofuran-5-acetate + H2O <=> 3-Oxoadipate (R02991, EC 3.1.1.24). Catalysed by 3-oxoadipate enol-lactonase / 4-carboxymuconolactone decarboxylase: pcaD (QWW67_14720).

## Reaction sequence 32 (genes listed for only part of it)
1) 3-Methyl-2-oxobutanoic acid + Acetyl-CoA <=> alpha-Isopropylmalate. alpha-Isopropylmalate + CoA <=> Acetyl-CoA + 3-Methyl-2-oxobutanoic acid + H2O (R01213, EC 2.3.3.13). Catalysed by 2-isopropylmalate synthase: leuA (QWW67_20030).
2) alpha-Isopropylmalate => (2R,3S)-3-Isopropylmalate. alpha-Isopropylmalate <=> 2-Isopropylmaleate + H2O (R03968, EC 4.2.1.33). Catalysed by 3-isopropylmalate/(R)-2-methylmalate dehydratase large subunit: leuC (QWW67_06030); 3-isopropylmalate/(R)-2-methylmalate dehydratase small subunit: leuD (QWW67_06025). Then: (2R,3S)-3-Isopropylmalate <=> 2-Isopropylmaleate + H2O (R04001, EC 4.2.1.33). Catalysed by 3-isopropylmalate/(R)-2-methylmalate dehydratase large subunit: leuC; 3-isopropylmalate/(R)-2-methylmalate dehydratase small subunit: leuD.
3) (2R,3S)-3-Isopropylmalate <=> 4-Methyl-2-oxopentanoate. Reaction R04426 then R01652.

## Reaction sequence 33 (genes listed for only part of it)
1) D-Glucose 1-phosphate <=> UDP-glucose. Reaction R00289.
2) UDP-glucose <=> Amylose. UDP-glucose + Amylose <=> UDP + Amylose (R00292, EC 2.4.1.11). Catalysed by glycogen synthase: QWW67_06240.
3) From the substrate of step 1: D-Glucose 1-phosphate <=> ADP-glucose. ATP + D-Glucose 1-phosphate <=> Diphosphate + ADP-glucose (R00948, EC 2.7.7.27). Catalysed by glucose-1-phosphate adenylyltransferase: glgC (QWW67_26330).
4) ADP-glucose <=> Amylose. Reaction R02421.
5) Amylose <=> Starch (R02110, EC 2.4.1.18). Catalysed by 1,4-alpha-glucan branching enzyme: glgB (QWW67_00065).

## Reaction sequence 34 (genes listed for only part of it)
1) IMP <=> N6-(1,2-Dicarboxyethyl)-AMP. Reaction R01135.
2) N6-(1,2-Dicarboxyethyl)-AMP <=> AMP. N6-(1,2-Dicarboxyethyl)-AMP <=> Fumarate + AMP (R01083, EC 4.3.2.2). Catalysed by adenylosuccinate lyase: purB.
3) AMP => ADP. Reaction R00127 or R00333.
4) ADP <=> ATP. ATP + NDP <=> ADP + Nucleoside triphosphate (R00331, EC 2.7.4.6). Catalysed by nucleoside-diphosphate kinase: ndk.

## Reaction sequence 35 (genes listed for only part of it)
1) L-Glutamate <=> L-Glutamyl 5-phosphate. ATP + L-Glutamate <=> ADP + L-Glutamyl 5-phosphate (R00239, EC 2.7.2.11). Catalysed by glutamate 5-kinase: proB (QWW67_00820).
2) L-Glutamyl 5-phosphate <=> L-Glutamate 5-semialdehyde. Reaction R03313.
3) L-Glutamate 5-semialdehyde <=> (S)-1-Pyrroline-5-carboxylate. L-Glutamate 5-semialdehyde <=> (S)-1-Pyrroline-5-carboxylate + H2O (R03314). Non-enzymatic.
4) (S)-1-Pyrroline-5-carboxylate <=> L-Proline. L-Proline + NADP+ <=> (S)-1-Pyrroline-5-carboxylate + NADPH + H+ (R01251, EC 1.5.1.2). Catalysed by pyrroline-5-carboxylate reductase: proC (QWW67_09100).

## Reaction sequence 36 (genes listed for only part of it)
1) Sulfate <=> Adenylyl sulfate. ATP + Sulfate <=> Diphosphate + Adenylyl sulfate (R00529, EC 2.7.7.4). Catalysed by bifunctional enzyme CysN/CysC: cysC (QWW67_27985); sulfate adenylyltransferase subunit 2: cysD (QWW67_05860), cysD (QWW67_27980).
2) Adenylyl sulfate <=> 3'-Phosphoadenylyl sulfate. ATP + Adenylyl sulfate <=> ADP + 3'-Phosphoadenylyl sulfate (R00509, EC 2.7.1.25). Catalysed by bifunctional enzyme CysN/CysC: cysC.
3) 3'-Phosphoadenylyl sulfate <=> Sulfite. Reaction R02021.
4) Sulfite <=> Hydrogen sulfide. Reaction R00858 or R00859.

## Reaction sequence 37 (genes listed for only part of it)
1) D-Galactose <=> alpha-D-Galactose. Reaction R10619.
2) alpha-D-Galactose <=> alpha-D-Galactose 1-phosphate. ATP + alpha-D-Galactose <=> ADP + alpha-D-Galactose 1-phosphate (R01092, EC 2.7.1.6). Catalysed by galactokinase: galK (QWW67_10340).
3) alpha-D-Galactose 1-phosphate + UDP-glucose <=> UDP-alpha-D-galactose + D-Glucose 1-phosphate. UDP-glucose + alpha-D-Galactose 1-phosphate <=> D-Glucose 1-phosphate + UDP-alpha-D-galactose (R00955, EC 2.7.7.12). Catalysed by UDPglucose--hexose-1-phosphate uridylyltransferase: galT (QWW67_10345).
4) UDP-alpha-D-galactose <=> UDP-glucose. Reaction R00291.

## Reaction sequence 38 (genes listed for only part of it)
1) D-Fructose 6-phosphate <=> D-Mannose 6-phosphate. D-Mannose 6-phosphate <=> D-Fructose 6-phosphate (R00772, EC 5.3.1.8). Catalysed by mannose-6-phosphate isomerase: manA (QWW67_06960), manA (QWW67_11010).
2) D-Mannose 6-phosphate <=> D-Mannose 1-phosphate (R01818, EC 5.4.2.8). Catalysed by phosphomannomutase: QWW67_07310.
3) D-Mannose 1-phosphate <=> GDP-mannose. Reaction R00885.

## Reaction sequence 39 (genes listed for only part of it)
1) beta-D-Glucose 6-phosphate <=> D-Glucono-1,5-lactone 6-phosphate. Reaction R02736 (zwf), as in step 1 of reaction sequence 13. Alternatively: Reaction R10907 (zwf), as in step 1 of reaction sequence 13.
2) D-Glucono-1,5-lactone 6-phosphate <=> 6-Phospho-D-gluconate. Reaction R02035 (pgl), as in step 2 of reaction sequence 13.
3) 6-Phospho-D-gluconate <=> D-Ribulose 5-phosphate. Reaction R01528 (gndA), as in step 3 of reaction sequence 13. Alternatively: Reaction R10221 (gndA), as in step 3 of reaction sequence 13.
4) D-Ribulose 5-phosphate <=> D-Xylulose 5-phosphate (R01529, EC 5.1.3.1). Catalysed by ribulose-phosphate 3-epimerase: rpe (QWW67_02850), rpe (QWW67_24140).
5) From the product of step 3: D-Ribulose 5-phosphate <=> D-Ribose 5-phosphate. Reaction R01056.
6) D-Ribose 5-phosphate + D-Xylulose 5-phosphate <=> Sedoheptulose 7-phosphate + D-Glyceraldehyde 3-phosphate. Reaction R01641.
7) Sedoheptulose 7-phosphate + D-Glyceraldehyde 3-phosphate <=> D-Erythrose 4-phosphate + D-Fructose 6-phosphate (R08575, EC 2.2.1.2). Catalysed by transaldolase: tal (QWW67_02965).
8) D-Erythrose 4-phosphate + D-Xylulose 5-phosphate <=> D-Fructose 6-phosphate + D-Glyceraldehyde 3-phosphate. Reaction R01067.
9) D-Fructose 6-phosphate <=> alpha-D-Glucose 6-phosphate. Reaction R13199 (pgi), as in step 2 of reaction sequence 7.
10) alpha-D-Glucose 6-phosphate <=> beta-D-Glucose 6-phosphate (R02739, EC 5.3.1.9). Catalysed by glucose-6-phosphate isomerase: pgi.

## Reaction sequence 40 (genes listed for only part of it)
1) L-Glutamyl-tRNA(Glu) <=> (S)-4-Amino-5-oxopentanoate. Reaction R04109.
2) (S)-4-Amino-5-oxopentanoate <=> 5-Aminolevulinate. 5-Aminolevulinate <=> (S)-4-Amino-5-oxopentanoate (R02272, EC 5.4.3.8). Catalysed by glutamate-1-semialdehyde 2,1-aminomutase: hemL (QWW67_08990).
3) 5-Aminolevulinate <=> Porphobilinogen. 2 5-Aminolevulinate <=> Porphobilinogen + 2 H2O (R00036, EC 4.2.1.24). Catalysed by porphobilinogen synthase: hemB (QWW67_09045).
4) Porphobilinogen <=> Hydroxymethylbilane. 4 Porphobilinogen + H2O <=> Hydroxymethylbilane + 4 Ammonia (R00084, EC 2.5.1.61). Catalysed by hydroxymethylbilane synthase: hemC (QWW67_09055).
5) Hydroxymethylbilane <=> Uroporphyrinogen III. Reaction R03165.
6) Uroporphyrinogen III <=> Precorrin 2. 2 S-Adenosyl-L-methionine + Uroporphyrinogen III <=> 2 S-Adenosyl-L-homocysteine + Precorrin 2 (R03194, EC 2.1.1.107). Catalysed by uroporphyrin-III C-methyltransferase / precorrin-2 dehydrogenase / sirohydrochlorin ferrochelatase: cobA (QWW67_01340).
7) Precorrin 2 <=> Sirohydrochlorin. Precorrin 2 + NAD+ <=> Sirohydrochlorin + NADH + H+ (R03947, EC 1.3.1.76). Catalysed by uroporphyrin-III C-methyltransferase / precorrin-2 dehydrogenase / sirohydrochlorin ferrochelatase: cobA.

Name of this pathway: Metabolic pathways - Rhodococcus sp. M8-50
KEGG pathway rhos01100
